Fructose and mannose metabolism - Arthrobacter sp. Hiyo8
KEGG pathway arh00051
Organism: Arthrobacter sp. Hiyo8 (Prokaryotes > Bacteria > Actinomycetota > Arthrobacter)
Genes are placed on KEGG's reference pathway by orthology. The organism may not use every step.
Class: Metabolism > Carbohydrate metabolism

GDP-Man biosynthesis, Fru-6P => GDP-Man (module M01000, complete in this genome):
1) D-Fructose 6-phosphate <=> D-Mannose 6-phosphate. D-Mannose 6-phosphate <=> D-Fructose 6-phosphate (R00772, EC 5.3.1.8). Catalysed by mannose-6-phosphate isomerase: AHiyo8_17430.
2) D-Mannose 6-phosphate <=> D-Mannose 1-phosphate (R01818, EC 5.4.2.8). Catalysed by phosphomannomutase: AHiyo8_16310, AHiyo8_26680.
3) D-Mannose 1-phosphate => GDP-mannose. GTP + D-Mannose 1-phosphate <=> Diphosphate + GDP-mannose (R00885, EC 2.7.7.13). Catalysed by mannose-1-phosphate guanylyltransferase: AHiyo8_18300.

Further reactions:
D-Fructose => D-Fructose 6-phosphate. ATP + D-Fructose <=> ADP + D-Fructose 6-phosphate (R00760, EC 2.7.1.4). Catalysed by fructokinase: AHiyo8_09260, AHiyo8_30410, AHiyo8_34010.
D-Fructose 6-phosphate => D-Fructose 1,6-bisphosphate. ATP + D-Fructose 6-phosphate <=> ADP + D-Fructose 1,6-bisphosphate (R00756, EC 2.7.1.11). Catalysed by ATP-dependent phosphofructokinase / diphosphate-dependent phosphofructokinase: AHiyo8_50330, AHiyo8_pI68970.
D-Fructose 1,6-bisphosphate => D-Fructose 6-phosphate. D-Fructose 1,6-bisphosphate + H2O <=> D-Fructose 6-phosphate + Orthophosphate (R00762, EC 3.1.3.11). Catalysed by fructose-1,6-bisphosphatase II: AHiyo8_17490.
D-Fructose 6-phosphate <=> D-Fructose 1,6-bisphosphate. Diphosphate + D-Fructose 6-phosphate <=> Orthophosphate + D-Fructose 1,6-bisphosphate (R00764, EC 2.7.1.90). Catalysed by ATP-dependent phosphofructokinase / diphosphate-dependent phosphofructokinase: AHiyo8_50330, AHiyo8_pI68970.
D-Fructose 1,6-bisphosphate <=> D-Glyceraldehyde 3-phosphate. D-Fructose 1,6-bisphosphate <=> Glycerone phosphate + D-Glyceraldehyde 3-phosphate (R01068, EC 4.1.2.13). Catalysed by fructose-bisphosphate aldolase, class II: AHiyo8_15340, AHiyo8_29760.
D-Glyceraldehyde 3-phosphate <=> Glycerone phosphate (R01015, EC 5.3.1.1). Catalysed by triosephosphate isomerase (TIM): AHiyo8_62820.
D-Fructose 1-phosphate <=> Glycerone phosphate + D-Glyceraldehyde (R02568, EC 4.1.2.13). Catalysed by fructose-bisphosphate aldolase, class II: AHiyo8_15340, AHiyo8_29760.
D-Fructose 1-phosphate => D-Fructose 1,6-bisphosphate. ATP + D-Fructose 1-phosphate <=> ADP + D-Fructose 1,6-bisphosphate (R13203, EC 2.7.1.56). Catalysed by 1-phosphofructokinase: AHiyo8_31880.
D-Fructose => D-Fructose 1-phosphate. Protein N(pi)-phospho-L-histidine + D-Fructose <=> Protein histidine + D-Fructose 1-phosphate (R03232, EC 2.7.1.202). Catalysed by fructose PTS system EIIA component: AHiyo8_52010; fructose PTS system EIIBC or EIIC component: AHiyo8_31910.
Fructan => D-Fructose. Fructan(n+1) + H2O <=> D-Fructose + Fructan(n) (R00879, EC 3.2.1.80). Catalysed by fructan beta-fructosidase: AHiyo8_08920, AHiyo8_09290, AHiyo8_16270.
L-Rhamnose <=> L-Rhamnulose (R02437, EC 5.3.1.14). Catalysed by L-rhamnose isomerase / sugar isomerase: AHiyo8_05440.
D-Sorbitol <=> D-Fructose. D-Sorbitol + NAD+ <=> D-Fructose + NADH + H+ (R00875, EC 1.1.1.14). Catalysed by L-iditol 2-dehydrogenase: AHiyo8_64190.
alpha-D-Glucose <=> D-Fructose (R00878, EC 5.3.1.5). Catalysed by xylose isomerase: AHiyo8_36780.
D-Sorbitol => alpha-D-Glucose. D-Sorbitol + Oxygen <=> alpha-D-Glucose + Hydrogen peroxide (R11620, EC 1.1.3.41). Catalysed by alditol oxidase: AHiyo8_36770.
D-Allose 6-phosphate <=> D-Allulose 6-phosphate (R09030, EC 5.3.1.6). Catalysed by ribose 5-phosphate isomerase B: AHiyo8_03450, AHiyo8_20750, AHiyo8_30950, AHiyo8_42840, AHiyo8_60330.
L-Fucose => L-Fucono-1,5-lactone. L-Fucose + NAD+ <=> L-Fucono-1,5-lactone + NADH + H+ (R08926, EC 1.1.1.122). Catalysed by D-threo-aldose 1-dehydrogenase: AHiyo8_02940, AHiyo8_38610.
L-Fucono-1,5-lactone => L-Fuconate. L-Fucono-1,5-lactone + H2O <=> L-Fuconate (R10689, EC 3.1.1.120). Catalysed by L-fucono-1,5-lactonase: AHiyo8_38620.
L-Fuconate => 2-Dehydro-3-deoxy-L-fuconate. L-Fuconate <=> 2-Dehydro-3-deoxy-L-fuconate + H2O (R03688, EC 4.2.1.68). Catalysed by L-fuconate dehydratase: AHiyo8_38540.
D-Mannitol 1-phosphate <=> D-Fructose 6-phosphate. D-Mannitol 1-phosphate + NAD+ <=> D-Fructose 6-phosphate + NADH + H+ (R00758, EC 1.1.1.17). Catalysed by mannitol-1-phosphate 5-dehydrogenase: AHiyo8_38080.
D-Mannitol 1-phosphate <=> Mannitol. D-Mannitol 1-phosphate + H2O <=> Mannitol + Orthophosphate (R02167, EC 3.1.3.22). Catalysed by mannitol-1-/sugar-/sorbitol-6-phosphatase: AHiyo8_27360, AHiyo8_pI66240.
Mannitol => D-Mannitol 1-phosphate. Protein N(pi)-phospho-L-histidine + Mannitol <=> Protein histidine + D-Mannitol 1-phosphate (R02704, EC 2.7.1.197). Catalysed by mannitol PTS system EIICBA or EIICB component: AHiyo8_38060.

Modules complete in this genome:
GDP-Man biosynthesis, Fru-6P => GDP-Man (M01000)
